AGORA2 Enterococcus faecalis B2391: Cholesterol metabolism
Organism: Enterococcus faecalis B2391
4 reactions and 5 genes.

1. Dimethylallyltranstransferase (DMATT), EC 2.5.1.1
   Dimethylallyl diphosphate + Isopentenyl diphosphate -> Geranyl diphosphate + Diphosphate  (cytosol)
   Genes: unknown gene and S9U_RS08800 and unknown genes

2. Geranyltranstransferase (GRTT), EC 2.5.1.10
   Geranyl diphosphate + Isopentenyl diphosphate -> Farnesyl diphosphate + Diphosphate  (cytosol)
   Genes: unknown genes and S9U_RS08800

3. Farnesyltranstransferase (FRTT), EC 2.5.1.29
   Farnesyl diphosphate + Isopentenyl diphosphate -> 2-trans,6-trans,10-trans-geranylgeranyl diphosphate(3-) + Diphosphate  (cytosol)
   Genes: (S9U_RS14055 or S9U_RS20650) or S9U_RS20645

4. Farnesyltranstransferase (Trans, Trans, Cis-Geranylgeranyl Diphosphate-Generating) (FT), EC 2.5.1.-
   Farnesyl diphosphate + Isopentenyl diphosphate -> Diphosphate + trans,trans,cis-Geranylgeranyl diphosphate  (cytosol)
   Genes: S9U_RS15915